# Ribosome biogenesis in eukaryotes - Klebsiella pneumoniae subsp. pneumoniae ATCC 43816 KPPR1
KEGG pathway kpt03008
Organism: Klebsiella pneumoniae subsp. pneumoniae ATCC 43816 KPPR1 (Prokaryotes > Bacteria > Enterobacteria > Klebsiella)
The steps and any description are KEGG's general ones. This genome's genes are matched to them by orthology.
Class: Genetic Information Processing > Translation

Ribosomes are the cellular factories responsible for making proteins. In eukaryotes, ribosome biogenesis involves the production and correct assembly of four rRNAs and about 80 ribosomal proteins. It requires hundreds of factors not present in the mature particle. In the absence of these proteins, ribosome biogenesis is stalled and cell growth is terminated even under optimal growth conditions. The primary pre-rRNA transcript is assembled into the 90S pre-ribosome, which contains both 40S and 60S assembly factors. Within this complex, the pre-rRNA is cleaved. pre-60S ribosomes are subjected to several sequential processing steps in the nucleoplasm involving numerous assembly intermediates before it is exported to the cytoplasm and matured into the 60S ribosomal subunit. The pre-40S ribosome is matured to the small ribosomal subunit in the cytoplasm by cleavage.

Genes
rnc (VK055_4609): ribonuclease III [K03685; EC 3.1.26.3]
yjeR (VK055_2906): oligoribonuclease monomer [K13288; EC 3.1.-.-]
